Butanoate metabolism in Staphylococcus epidermidis VCU105
Subsystem of AGORA2 Staphylococcus epidermidis VCU105, a genome-scale metabolic model of Staphylococcus epidermidis VCU105, version 2.01. It holds 7 reactions and 12 genes.

1. 2-hydroxyglutarate dehydrogenase (2HYDOGDH), EC 1.1.99.2
   2-Oxoglutarate + H+ + NADH <-> 2-hydroxyglutarate + NAD+  (cytosol)
   Genes: WP_002470405.1

2. acetolactate decarboxylase (ACLDC), EC 4.1.1.5
   (S)-2-Acetolactate + H+ -> (R)-Acetoin + CO2  (cytosol)
   Genes: budA [WP_001830626.1] or SEVCU105_RS08025
   MetaNetX MNXR79588

3. acetoin dehydrogenase complex (ACTNDH), EC 2.3.1.190
   (R)-Acetoin + CoA + NAD+ <-> Acetaldehyde + Acetyl-CoA + H+ + NADH  (cytosol)
   Genes: SEVCU105_RS03340 and SEVCU105_RS03325 and SEVCU105_RS03330 and SEVCU105_RS03335
   MetaNetX MNXR9077

4. R R butanediol dehydrogenase (BTDD_RR), EC 1.1.1.4
   R R 2 3 Butanediol + NAD+ <-> (R)-Acetoin + H+ + NADH  (cytosol)
   Genes: SEVCU105_RS06870
   MetaNetX MNXR79587

5. acyl-CoA dehydrogenase (butanoyl-CoA) (ACOAD1), EC 1.3.8.1
   crotonoyl-CoA(4-) + H+ + NADH <-> Butanoyl-CoA + NAD+  (cytosol)
   Genes: WP_010959264.1 or SEVCU105_RS03440
   MetaNetX MNXR410

6. acetoacetyl-CoA reductase reversible (PHPB2i)
   Acetoacetyl-CoA + H+ + NADPH -> (S)-3-hydroxybutanoyl-CoA(4-) + NADP+  (cytosol)
   Genes: WP_002470510.1 or WP_002470510.1

7. (S,S)-Butane-2,3-diol:NAD+ oxidoreductase (SBTDOX), EC 1.1.1.76
   (S,S)-2,3-Butanediol + NAD+ <-> (S)-Acetoin + H+ + NADH  (cytosol)
   Genes: SEVCU105_RS03085
   MetaNetX MNXR7182